# Cardiolipin Biosynthesis CL(16:0/22:5(4Z,7Z,10Z,13Z,16Z)/20:4(5Z,8Z,11Z,14Z)/16:0) (SMP0092841, PW093862)

Organism: Rattus norvegicus
Category: Metabolic

## Description
Cardiolipin (CL) is an important component of the inner mitochondrial membrane where it constitutes about 20% of the total lipid composition. It is essential for the optimal function of numerous enzymes that are involved in mitochondrial energy metabolism (Wikipedia). Cardiolipin biosynthesis occurs mainly in the mitochondria, but there also exists an alternative synthesis route for CDP-diacylglycerol that takes place in the endoplasmic reticulum. This second route may supplement this pathway. All membrane-localized enzymes are coloured dark green in the image. First, dihydroxyacetone phosphate (or glycerone phosphate) from glycolysis is used by the cytosolic enzyme glycerol-3-phosphate dehydrogenase [NAD(+)] to synthesize sn-glycerol 3-phosphate. Second, the mitochondrial outer membrane enzyme glycerol-3-phosphate acyltransferase esterifies an acyl-group to the sn-1 position of sn-glycerol 3-phosphate to form 1-acyl-sn-glycerol 3-phosphate (lysophosphatidic acid or LPA). Third, the enzyme 1-acyl-sn-glycerol-3-phosphate acyltransferase converts LPA into phosphatidic acid (PA or 1,2-diacyl-sn-glycerol 3-phosphate) by esterifying an acyl-group to the sn-2 position of the glycerol backbone. PA is then transferred to the inner mitochondrial membrane to continue cardiolipin synthesis. Fourth, magnesium-dependent phosphatidate cytidylyltransferase catalyzes the conversion of PA into CDP-diacylglycerol. Fifth, CDP-diacylglycerol--glycerol-3-phosphate 3-phosphatidyltransferase synthesizes phosphatidylglycerophosphate (PGP). Sixth, phosphatidylglycerophosphatase and protein-tyrosine phosphatase dephosphorylates PGP to form phosphatidylglycerol (PG). Last, cardiolipin synthase catalyzes the synthesis of cardiolipin by transferring a phosphatidyl group from a second CDP-diacylglycerol to PG. It requires a divalent metal cation cofactor.

## Reactions
1. NADH + Dihydroxyacetone phosphate + Hydrogen Ion => NAD + Glycerol 3-phosphate; catalysed by Glycerol-3-phosphate dehydrogenase [NAD(+)], cytoplasmic (Gpd1l)
2. Palmityl-CoA + Glycerol 3-phosphate => Coenzyme A + LPA(16:0/0:0); catalysed by Glycerol-3-phosphate acyltransferase 2, mitochondrial (Gpat2)
3. Osbondoyl-CoA + LPA(16:0/0:0) => Coenzyme A + PA(16:0/22:5(4Z,7Z,10Z,13Z,16Z)); catalysed by 1-acylglycerol-3-phosphate O-acyltransferase 1
4. Transport: PA(16:0/22:5(4Z,7Z,10Z,13Z,16Z)) [Mitochondrial Outer Membrane] => PA(16:0/22:5(4Z,7Z,10Z,13Z,16Z)) [Mitochondrial Inner Membrane]
5. PA(16:0/22:5(4Z,7Z,10Z,13Z,16Z)) + Cytidine triphosphate => CDP-DG(16:0/22:5(4Z,7Z,10Z,13Z,16Z)) + Pyrophosphate; catalysed by Phosphatidate cytidylyltransferase (Cds2); EC 2.7.7.41
6. CDP-DG(16:0/22:5(4Z,7Z,10Z,13Z,16Z)) + Glycerol 3-phosphate => Cytidine monophosphate + PGP(16:0/22:5(4Z,7Z,10Z,13Z,16Z)); catalysed by CDP-diacylglycerol--glycerol-3-phosphate 3-phosphatidyltransferase (Pgs1); EC 2.7.8.5
7. Water + PGP(16:0/22:5(4Z,7Z,10Z,13Z,16Z)) => PG(16:0/22:5(4Z,7Z,10Z,13Z,16Z)) + Phosphate; catalysed by Phosphatidylglycerophosphatase and protein-tyrosine phosphatase 1 (Ptpmt1)
8. PG(16:0/22:5(4Z,7Z,10Z,13Z,16Z)) + CDP-DG(20:4(5Z,8Z,11Z,14Z)/16:0) => Cytidine monophosphate + CL(16:0/22:5(4Z,7Z,10Z,13Z,16Z)/20:4(5Z,8Z,11Z,14Z)/16:0); catalysed by Cardiolipin synthase (CMP-forming) (Crls1)

## Linked pathways
Glycolysis via Dihydroxyacetone phosphate

## Proteins
Phosphatidate cytidylyltransferase (Cds2, G3V8W2); Phosphatidylglycerophosphatase and protein-tyrosine phosphatase 1 (Ptpmt1, G3V7B6); CDP-diacylglycerol--glycerol-3-phosphate 3-phosphatidyltransferase (Pgs1, D4A5W8); Cardiolipin synthase (CMP-forming) (Crls1, Q5U2V5); Glycerol-3-phosphate dehydrogenase [NAD(+)] (Gpd1l, D3ZAP9); Glycerol-3-phosphate acyltransferase 2, mitochondrial (Gpat2, D3ZI76); 1-acylglycerol-3-phosphate O-acyltransferase 1

## Metabolites
CDP-DG(16:0/22:5(4Z,7Z,10Z,13Z,16Z)); CDP-DG(20:4(5Z,8Z,11Z,14Z)/16:0); CL(16:0/22:5(4Z,7Z,10Z,13Z,16Z)/20:4(5Z,8Z,11Z,14Z)/16:0); Coenzyme A; Cytidine monophosphate; Cytidine triphosphate; Dihydroxyacetone phosphate; Glycerol 3-phosphate; Hydrogen Ion; LPA(16:0/0:0); NAD; NADH; Osbondoyl-CoA; PA(16:0/22:5(4Z,7Z,10Z,13Z,16Z)); PG(16:0/22:5(4Z,7Z,10Z,13Z,16Z)); PGP(16:0/22:5(4Z,7Z,10Z,13Z,16Z)); Palmityl-CoA; Phosphate; Pyrophosphate; Water